reconB (resendislab/Modeling_Heterogeneity_Cancer_Metabolism_MICOM): Nucleotide interconversion
Organism: Homo sapiens
54 reactions and 56 genes.

1. deoxyguanylate kinase (dGMP:dATP) (mitochondrial) (DGK2m), EC 2.7.4.8
   dATP(4-) + dGMP(2-) <-> dADP(3-) + dGDP(2-)  (mitochondrion)
   Note: Added EC- JLR IT

2. IMP dehydrogenase (IMPD), EC 1.1.1.205
   water + NAD(1-) + IMP(2-) -> proton + NADH(2-) + 5'-xanthylate(2-)  (cytoplasm)
   Genes: IMPDH1 or IMPDH2
   Evidence: PMID 16464785

3. nucleoside-diphosphate kinase (ATP:dIDP), nuclear (NDPK10n), EC 2.7.4.6
   ATP(4-) + 2'-deoxyinosine-5'-diphosphate <-> ADP(3-) + dITP(4-)  (nucleus)
   Genes: NME1 and NME2
   Evidence: PMID 7050910
   Note: Many nucleoside diphosphates (eight described) can act as acceptors. While many ribo- and deoxyribonucleoside triphosphates can act as donors, only ATP is chosen as a donor to minimize the number of total reactions. . Presence in the nucleus

4. nucleoside-diphosphate kinase (ATP:dTDP), nuclear (NDPK4n), EC 2.7.4.6
   ATP(4-) + dTDP(3-) <-> ADP(3-) + dTTP(4-)  (nucleus)
   Genes: NME1 and NME2
   Evidence: PMID 7050910
   Note: Many nucleoside diphosphates (eight described) can act as acceptors. While many ribo- and deoxyribonucleoside triphosphates can act as donors, only ATP is chosen as a donor to minimize the number of total reactions.. Presence in the nucleus

5. nucleoside-diphosphate kinase (ATP:IDP), nuclear (NDPK9n), EC 2.7.4.6
   ATP(4-) + IDP(3-) <-> ADP(3-) + ITP(3-)  (nucleus)
   Genes: NME1 and NME2

6. uridylate kinase (dUMP), mitochondrial (URIDK2m), EC 2.7.4.13, 2.7.4.4, 2.7.4.9
   ATP(4-) + dUMP(2-) <-> ADP(3-) + dUDP(3-)  (mitochondrion)
   Genes: DTYMK
   Evidence: PMID 17999954

7. adenylate kinase (ADK1), EC 2.7.4.3
   ATP(4-) + AMP(2-) <-> 2 ADP(3-)  (cytoplasm)
   Genes: AK7 or AK1 or AK2 or AK5

8. adentylate kinase (GTP) (ADK3), EC 2.7.4.10, 2.7.4.4
   AMP(2-) + GTP(4-) <-> ADP(3-) + GDP(3-)  (cytoplasm)
   Genes: AK5
   Evidence: PMID 9434148

9. deoxyguanylate kinase (dGMP:ATP) (DGK1), EC 2.7.4.12, 2.7.4.13, 2.7.4.8
   ATP(4-) + dGMP(2-) <-> ADP(3-) + dGDP(2-)  (cytoplasm)
   Genes: GUK1

10. guanylate kinase (GMP:ATP) (GK1), EC 2.7.4.8
   ATP(4-) + GMP(2-) <-> ADP(3-) + GDP(3-)  (cytoplasm)
   Genes: GUK1

11. nucleoside-diphosphate kinase (ATP:GDP) (NDPK1), EC 2.7.4.6
   ATP(4-) + GDP(3-) <-> ADP(3-) + GTP(4-)  (cytoplasm)
   Genes: NME7 or NME6 or (NME1 and NME2) or NME3

12. nucleoside-diphosphate kinase (ATP:dIDP) (NDPK10), EC 2.7.4.6
   ATP(4-) + 2'-deoxyinosine-5'-diphosphate <-> ADP(3-) + dITP(4-)  (cytoplasm)
   Genes: NME7 or NME6 or (NME1 and NME2) or NME3
   Evidence: PMID 7050910
   Note: Many nucleoside diphosphates (eight described) can act as acceptors. While many ribo- and deoxyribonucleoside triphosphates can act as donors, only ATP is chosen as a donor to minimize the number of total reactions.

13. nucleoside-diphosphate kinase (ATP:UDP) (NDPK2), EC 2.7.4.6
   ATP(4-) + UDP(3-) <-> ADP(3-) + UTP(4-)  (cytoplasm)
   Genes: NME7 or NME6 or (NME1 and NME2) or NME3

14. nucleoside-diphosphate kinase (ATP:CDP) (NDPK3), EC 2.7.4.6
   ATP(4-) + CDP(3-) <-> ADP(3-) + CTP(4-)  (cytoplasm)
   Genes: NME7 or NME6 or (NME1 and NME2) or NME3

15. nucleoside-diphosphate kinase (ATP:dTDP) (NDPK4), EC 2.7.4.6
   ATP(4-) + dTDP(3-) <-> ADP(3-) + dTTP(4-)  (cytoplasm)
   Genes: NME7 or NME6 or (NME1 and NME2) or NME3

16. Nucleoside-diphosphate kinase (ATP:dGDP) (NDPK5), EC 2.7.4.6
   ATP(4-) + dGDP(2-) <-> ADP(3-) + dGTP  (cytoplasm)
   Genes: NME7 or NME6 or (NME1 and NME2) or NME3

17. Nucleoside-diphosphate kinase (ATP:dUDP) (NDPK6), EC 2.7.4.6
   ATP(4-) + dUDP(3-) <-> ADP(3-) + dUTP  (cytoplasm)
   Genes: NME7 or NME6 or (NME1 and NME2) or NME3

18. nucleoside-diphosphate kinase (ATP:dCDP) (NDPK7), EC 2.7.4.6
   ATP(4-) + dCDP(3-) <-> ADP(3-) + dCTP  (cytoplasm)
   Genes: NME7 or NME6 or (NME1 and NME2) or NME3

19. Nucleoside-diphosphate kinase (ATP:dADP) (NDPK8), EC 2.7.4.6
   ATP(4-) + dADP(3-) <-> ADP(3-) + dATP(4-)  (cytoplasm)
   Genes: NME7 or NME6 or (NME1 and NME2) or NME3

20. nucleoside-diphosphate kinase (ATP:IDP) (NDPK9), EC 2.7.4.6
   ATP(4-) + IDP(3-) <-> ADP(3-) + ITP(3-)  (cytoplasm)
   Genes: NME7 or NME6 or (NME1 and NME2) or NME3

21. ribonucleoside-diphosphate reductase (ADP) (RNDR1), EC 1.7.14.1
   ADP(3-) + thioredoxin -> water + dADP(3-) + thioredoxin disulfide  (cytoplasm)
   Genes: (RRM1 and RRM2) or RRM2B
   Evidence: PMID 14729598

22. adenylate kinase (d form) (ADKd), EC 2.7.4.3
   dAMP(2-) + dATP(4-) <-> 2 dADP(3-)  (cytoplasm)
   Genes: AK5
   Evidence: PMID 10215863
   Note: Inorganic triphosphate can also act as donor This form was added for Staph based on KEGG evidence (SAB)

23. ATP:AMP phosphotransferase Purine metabolism EC:2.7.4.11 (r0345)
   ATP(4-) + dAMP(2-) <-> ADP(3-) + dADP(3-)  (cytoplasm)
   Genes: AK7 or AK1 or AK2 or AK4 or AK5
   Evidence: PMID 11768308

24. UMP kinase (UMPK), EC 2.7.4.14, 2.7.4.22, 2.7.4.4
   ATP(4-) + UMP(2-) <-> ADP(3-) + UDP(3-)  (cytoplasm)
   Genes: CMPK1

25. ribonucleoside-diphosphate reductase (UDP) (RNDR4), EC 1.7.14.1
   UDP(3-) + thioredoxin -> water + dUDP(3-) + thioredoxin disulfide  (cytoplasm)
   Genes: (RRM1 and RRM2) or RRM2B
   Evidence: PMID 14729598

26. dUTP:cytidine 5-phosphotransferase Pyrimidine metabolism EC:2.7.1.48 (r0531)
   cytidine + dUTP <-> proton + CMP(2-) + dUDP(3-)  (cytoplasm)
   Evidence: PMID 11306702, 9923963

27. cytidylate kinase (CMP,dGTP) (CYTK10), EC 2.7.4.14
   CMP(2-) + dGTP <-> CDP(3-) + dGDP(2-)  (cytoplasm)
   Genes: CMPK1
   Evidence: PMID 10462544, 11912132

28. cytidylate kinase (CMP)(GTP) (CYTK3)
   GTP(4-) + CMP(2-) <-> GDP(3-) + CDP(3-)  (cytoplasm)
   Genes: AK5 or AK5 or CMPK1 or CMPK2
   Evidence: PMID 10215863

29. cytidylate kinase (dCMP) (CYTK5), EC 2.7.4.14
   CTP(4-) + dCMP(2-) <-> CDP(3-) + dCDP(3-)  (cytoplasm)
   Genes: CMPK1
   Evidence: PMID 10462544, 11912132

30. cytidylate kinase (CMP,CTP) (CYTK6), EC 2.7.4.14
   CMP(2-) + CTP(4-) <-> 2 CDP(3-)  (cytoplasm)
   Genes: CMPK1
   Evidence: PMID 10462544, 11912132

31. cytidylate kinase (CMP,dCTP) (CYTK9), EC 2.7.4.14
   CMP(2-) + dCTP <-> CDP(3-) + dCDP(3-)  (cytoplasm)
   Genes: CMPK1
   Evidence: PMID 10462544, 11912132

32. ribonucleoside-diphosphate reductase (CDP) (RNDR3), EC 1.7.14.1
   CDP(3-) + thioredoxin -> water + dCDP(3-) + thioredoxin disulfide  (cytoplasm)
   Genes: (RRM1 and RRM2) or RRM2B
   Evidence: PMID 14729598

33. cytidylate kinase (dCMP,dGTP) (CYTK11), EC 2.7.4.14
   dGTP + dCMP(2-) <-> dGDP(2-) + dCDP(3-)  (cytoplasm)
   Genes: CMPK1
   Evidence: PMID 10462544, 11912132

34. cytidylate kinase (dCMP,dCTP) (CYTK12), EC 2.7.4.14
   dCMP(2-) + dCTP <-> 2 dCDP(3-)  (cytoplasm)
   Genes: CMPK1
   Evidence: PMID 10462544, 11912132

35. cytidylate kinase (dCMP)(GTP) (CYTK4)
   GTP(4-) + dCMP(2-) <-> GDP(3-) + dCDP(3-)  (cytoplasm)
   Genes: AK5 or AK5 or CMPK1 or CMPK2
   Evidence: PMID 10215863

36. UMP kinase (dCTP) (UMPK6), EC 2.7.4.14
   dCTP + UMP(2-) <-> UDP(3-) + dCDP(3-)  (cytoplasm)
   Genes: CMPK1
   Evidence: PMID 10462544, 11912132

37. UMP kinase (CTP) (UMPK2), EC 2.7.4.14
   CTP(4-) + UMP(2-) <-> UDP(3-) + CDP(3-)  (cytoplasm)
   Genes: CMPK1
   Evidence: PMID 10462544, 11912132

38. UMP kinase (GTP) (UMPK4), EC 2.7.4.14
   GTP(4-) + UMP(2-) <-> UDP(3-) + GDP(3-)  (cytoplasm)
   Genes: CMPK1
   Evidence: PMID 10462544, 11912132

39. ribonucleoside-diphosphate reductase (GDP) (RNDR2), EC 1.7.14.1
   GDP(3-) + thioredoxin -> water + dGDP(2-) + thioredoxin disulfide  (cytoplasm)
   Genes: (RRM1 and RRM2) or RRM2B
   Evidence: PMID 14729598

40. UMP kinase (dGTP) (UMPK7), EC 2.7.4.14
   dGTP + UMP(2-) <-> UDP(3-) + dGDP(2-)  (cytoplasm)
   Genes: CMPK1
   Evidence: PMID 10462544, 11912132

41. thioredoxin reductase (NADPH) (TRDR), EC 1.8.1.9
   proton + NADPH(4-) + thioredoxin disulfide -> NADP(3-) + thioredoxin  (cytoplasm)
   Genes: TXNRD1
   Evidence: PMID 8577704, 8999974

42. 2-Deoxyadenosine 5-diphosphate:oxidized-thioredoxin 2-oxidoreductase Purine metabolism EC:1.17.4.1 (r0472)
   water + dGTP + thioredoxin disulfide <-> GTP(4-) + thioredoxin  (cytoplasm)
   Genes: RRM1 and RRM2 and RRM2B
   Evidence: PMID 6121703, 8074691

43. adenylosuccinate synthase (ADSS), EC 6.3.4.4
   L-aspartate(1-) + GTP(4-) + IMP(2-) -> 2 proton + hydrogenphosphate + GDP(3-) + N(6)-(1,2-dicarboxylatoethyl)-AMP(4-)  (cytoplasm)
   Genes: ADSS1 or ADSS2
   Evidence: PMID 1592113

44. adenylosuccinate lyase (ADSL1), EC 4.3.2.2
   N(6)-(1,2-dicarboxylatoethyl)-AMP(4-) -> AMP(2-) + fumarate(2-)  (cytoplasm)
   Genes: ADSL
   Evidence: PMID 1302001, 2004782

45. 2-Deoxyadenosine 5-diphosphate:oxidized-thioredoxin 2-oxidoreductase Purine metabolism EC:1.17.4.1 (r0474)
   water + dCTP + thioredoxin disulfide <-> CTP(4-) + thioredoxin  (cytoplasm)
   Genes: RRM1 and RRM2 and RRM2B
   Evidence: PMID 6121703, 8074691

46. 2-Deoxyadenosine 5-diphosphate:oxidized-thioredoxin 2-oxidoreductase Purine metabolism EC:1.17.4.1 (r0475)
   water + dUTP + thioredoxin disulfide <-> UTP(4-) + thioredoxin  (cytoplasm)
   Genes: RRM1 and RRM2 and RRM2B
   Evidence: PMID 6121703, 8074691

47. CTP synthase (NH3) (CTPS1), EC 6.3.4.2
   ammonium + ATP(4-) + UTP(4-) -> ADP(3-) + 2 proton + hydrogenphosphate + CTP(4-)  (cytoplasm)
   Genes: CTPS1 or CTPS2

48. 2-Deoxyadenosine 5-diphosphate:oxidized-thioredoxin 2-oxidoreductase Purine metabolism EC:1.17.4.1 (r0470)
   water + dATP(4-) + thioredoxin disulfide -> ATP(4-) + thioredoxin  (cytoplasm)
   Genes: RRM1 and RRM2 and RRM2B
   Evidence: PMID 6121703, 8074691

49. adenylate cyclase (ADNCYC), EC 4.6.1.1
   ATP(4-) -> diphosphate(3-) + 3',5'-cyclic AMP(1-)  (cytoplasm)
   Genes: ADCY10 or ADCY1 or ADCY2 or ADCY3 or ADCY4 or ADCY5 or ADCY6 or ADCY7 or ADCY8 or ADCY9
   Evidence: PMID 10481931, 11299302, 11423534, 11840511, 12503609, 12609998, 12623444, 1427768, 14996950, 15547246, 7860067, 7959689, 8076676

50. 3,5-cyclic-nucleotide phosphodiesterase (PDE1), EC 3.1.4.17
   water + 3',5'-cyclic AMP(1-) -> proton + AMP(2-)  (cytoplasm)
   Genes: PDE10A or PDE11A or PDE1A or PDE1B or PDE1C or PDE2A or PDE3A or PDE3B or PDE4A or PDE4B or PDE4C or PDE4D or PDE7A or PDE7B or PDE8A or PDE8B
   Evidence: PMID 10725373, 10872825, 10906126, 10952971, 11050148, 11114167, 12038792, 12135876, 12154085, 12388353, 12681444, 12764607, 14604994, 15147193, 15272012, 15480303, 8884271, 9210593, 9419816

51. ATPcytidine 5-phosphotransferase (CYTDK1), EC 2.7.1.213, 2.7.1.48
   ATP(4-) + cytidine -> ADP(3-) + proton + CMP(2-)  (cytoplasm)
   Genes: UCK2 or UCK1

52. dTMP kinase (DTMPK), EC 2.7.4.12, 2.7.4.13, 2.7.4.9
   ATP(4-) + dTMP(2-) -> ADP(3-) + dTDP(3-)  (cytoplasm)
   Genes: DTYMK

53. deoxyuridine kinase (ATP:Deoxyuridine) (DURIK1), EC 2.7.1.21
   ATP(4-) + 2'-deoxyuridine -> ADP(3-) + proton + dUMP(2-)  (cytoplasm)
   Genes: TK1 or TK2
   Evidence: PMID 12535661, 9342341

54. thymidylate synthase (TMDS), EC 2.1.1.45
   dUMP(2-) + (6R)-5,10-methylenetetrahydrofolate(2-) -> dihydrofolate(2-) + dTMP(2-)  (cytoplasm)
   Genes: TYMS
   Evidence: PMID 14967037, 2243092